AGORA2 Lactobacillus plantarum subsp plantarum ST III: Glycolysis/gluconeogenesis
Organism: Lactobacillus plantarum subsp plantarum ST III
34 reactions and 89 genes.
Reactions are grouped by the subsystem they have in other AGORA2 strains.

- H2O + Salicin 6-phosphate -> 2-(Hydroxymethyl)phenol + D-Glucose 6-phosphate in the cytoplasm. 6-phospho-beta-glucosidase (EC 3.2.1.86), encoded by WP_003643415.1 or LPST_RS01805 or WP_013355462.1 or LPST_RS12425 or LPST_RS11460 or WP_013356043.1 or WP_013355288.1 or LPST_RS11465 or LPST_RS14410 or LPST_RS14395 or C7M33_RS02760 or WP_011102196.1 or WP_003643358.1 or C7M33_RS05640 or LPST_RS03545 or LPST_RS12940 or LPST_RS05700 or C7M33_RS02765 or LPST_RS14415 or C7M33_RS08285 or WP_003641574.1.
- D-Glucose 6-phosphate <-> beta-D-glucose 6-phosphate in the cytoplasm. alpha-D-Glucose 6-phosphate ketol-isomerase (EC 5.3.1.9), encoded by WP_013355765.1 or LPST_RS10400.
- beta-D-glucose 6-phosphate <-> D-Fructose 6-phosphate in the cytoplasm. beta-D-Glucose 6-phosphate ketol-isomerase (EC 5.3.1.9), encoded by WP_013355765.1 or LPST_RS10400.
- ATP + D-Fructose 6-phosphate -> ADP + D-Fructose 1,6-bisphosphate + H+ in the cytoplasm. Phosphofructokinase (EC 2.7.1.11), encoded by 889932.4.1556_22.peg.
- D-Fructose 1,6-bisphosphate <-> Dihydroxyacetone phosphate + Glyceraldehyde 3-phosphate in the cytoplasm. Fructose-Bisphosphate Aldolase (EC 4.1.2.13), encoded by 889932.4.281_5.peg.
- Dihydroxyacetone phosphate <-> Glyceraldehyde 3-phosphate in the cytoplasm. Triose-Phosphate Isomerase (EC 5.3.1.1), encoded by 889932.4.618_45.peg.
- Glyceraldehyde 3-phosphate + NAD+ + phosphate <-> 3-Phospho-D-glyceroyl phosphate + H+ + NADH in the cytoplasm. Glyceraldehyde-3-Phosphate Dehydrogenase (EC 1.2.1.12, 1.2.1.59), encoded by 889932.4.616_11.peg.
- Glyceraldehyde 3-phosphate + NADP+ + phosphate <-> 3-Phospho-D-glyceroyl phosphate + H+ + NADPH in the cytoplasm. D-Glyceraldehyde-3-phosphate:NADP+ oxidoreductase(phosphorylating) (EC 1.2.1.13, 1.2.1.59), encoded by 889932.4.2590_12.peg.
- 3-Phospho-D-glycerate + ATP <-> 3-Phospho-D-glyceroyl phosphate + ADP in the cytoplasm. Phosphoglycerate Kinase (EC 2.7.2.3), encoded by 889932.4.617_30.peg.
- D-Glucose 6-phosphate <-> D-Fructose 6-phosphate in the cytoplasm. Glucose-6-Phosphate Isomerase (EC 5.3.1.9), encoded by 889932.4.2100_27.peg.
- beta D-Glucose 1-phosphate <-> beta-D-glucose 6-phosphate in the cytoplasm. phosphoglucomutase (EC 5.4.2.2), encoded by LPST_RS00125 or WP_013355089.1 or WP_003641651.1 or LPST_RS00275 or LPST_RS00275 or WP_003641651.1 or WP_013355089.1 or LPST_RS00125.
- D-Glucose 1-phosphate <-> D-Glucose 6-phosphate in the cytoplasm. Phosphoglucomutase (EC 5.4.2.2, 5.4.2.5, 5.4.2.8), encoded by WP_013355255.1 or LPST_RS02945 or WP_003641651.1 or LPST_RS00275 or LPST_RS00125 or WP_013355089.1.
- H2O + Salicin 6-phosphate -> 2-(Hydroxymethyl)phenol + beta-D-glucose 6-phosphate in the cytoplasm. Salicin 6 phosphate glucohydrolase (EC 3.2.1.86), encoded by WP_013355462.1 or LPST_RS01805 or WP_003643415.1 or C7M33_RS02760 or WP_013355288.1 or LPST_RS11465 or LPST_RS14395 or LPST_RS14410 or LPST_RS11460 or LPST_RS12425 or WP_013356043.1 or LPST_RS12940 or LPST_RS05700 or LPST_RS03545 or C7M33_RS05640 or WP_011102196.1 or WP_003643358.1 or LPST_RS14415 or WP_003641574.1 or C7M33_RS08285 or C7M33_RS02765 or WP_013356043.1 or LPST_RS12425 or LPST_RS11460 or LPST_RS14410 or LPST_RS14395 or WP_013355288.1 or LPST_RS11465 or C7M33_RS02760 or WP_003643415.1 or LPST_RS01805 or WP_013355462.1 or C7M33_RS02765 or C7M33_RS08285 or WP_003641574.1 or LPST_RS14415 or WP_003643358.1 or WP_011102196.1 or C7M33_RS05640 or LPST_RS03545 or LPST_RS05700 or LPST_RS12940.
- Arbutin 6-phosphate + H2O -> D-Glucose 6-phosphate + Hydroquinone in the cytoplasm. Arbutin 6-phosphate glucohydrolase (EC 3.2.1.86), encoded by C7M33_RS02765 or LPST_RS14415 or C7M33_RS08285 or WP_003641574.1 or WP_011102196.1 or WP_003643358.1 or LPST_RS03545 or C7M33_RS05640 or LPST_RS12940 or LPST_RS05700 or LPST_RS12425 or LPST_RS11460 or WP_013356043.1 or WP_013355288.1 or LPST_RS11465 or LPST_RS14395 or LPST_RS14410 or C7M33_RS02760 or WP_003643415.1 or LPST_RS01805 or WP_013355462.1.
- Arbutin 6-phosphate + H2O -> beta-D-glucose 6-phosphate + Hydroquinone in the cytoplasm. Arbutin 6-phosphate glucohydrolase (EC 3.2.1.86), encoded by LPST_RS14415 or C7M33_RS08285 or WP_003641574.1 or C7M33_RS02765 or WP_011102196.1 or WP_003643358.1 or LPST_RS12940 or LPST_RS05700 or C7M33_RS05640 or LPST_RS03545 or WP_013355288.1 or LPST_RS11465 or LPST_RS14410 or LPST_RS14395 or LPST_RS11460 or LPST_RS12425 or WP_013356043.1 or C7M33_RS02760 or LPST_RS01805 or WP_003643415.1 or WP_013355462.1 or WP_013355462.1 or WP_003643415.1 or LPST_RS01805 or C7M33_RS02760 or WP_013356043.1 or LPST_RS11460 or LPST_RS12425 or LPST_RS14395 or LPST_RS14410 or LPST_RS11465 or WP_013355288.1 or C7M33_RS05640 or LPST_RS03545 or LPST_RS05700 or LPST_RS12940 or WP_003643358.1 or WP_011102196.1 or C7M33_RS02765 or C7M33_RS08285 or WP_003641574.1 or LPST_RS14415.
- alpha-D-Hexose 1-phosphate <-> alpha-D-Hexose 6-phosphate in the cytoplasm. alpha-D-Hexose 1-phosphate 1,6-phosphomutase, encoded by LPST_RS00275 or WP_003641651.1 or WP_013355089.1 or LPST_RS00125.
- Ethanol + NAD+ <-> Acetaldehyde + H+ + NADH in the cytoplasm. alcohol dehydrogenase (ethanol) (EC 1.1.1.1, 1.1.1.71), encoded by C7M33_RS09815 or LPST_RS15000 or WP_003640400.1 or WP_003640388.1 or WP_013355101.1 or LPST_RS12595 or C7M33_RS01395 or LPST_RS01380 or LPST_RS11855 or WP_033099008.1 or LPST_RS06680 or LPST_RS11855 or LPST_RS06680 or WP_033099008.1 or LPST_RS15000 or C7M33_RS09815 or C7M33_RS01395 or LPST_RS01380 or LPST_RS12595 or WP_003640400.1 or WP_003640388.1 or WP_013355101.1.
- Acetaldehyde + H2O + NAD+ -> Acetate + 2 H+ + NADH in the cytoplasm. Aldehyde Dehydrogenase (Acetaldehyde, NAD) (EC 1.2.1.3, 1.2.1.5), encoded by LPST_RS00195 or WP_013355079.1.
- Acetate + ATP + CoA -> Acetyl-CoA + AMP + Diphosphate in the cytoplasm. Acetyl Coenzyme A Synthetase (EC 6.2.1.1), no gene assigned.
- S-Acetyldihydrolipoamide + CoA <-> Acetyl-CoA + dihydrolipoamide in the cytoplasm. pyruvate dehydrogenase (dihydrolipoamide) reversible (EC 2.3.1.12), encoded by LPST_RS08870.
- dihydrolipoamide + NAD+ -> H+ + lipoamide + NADH in the cytoplasm. pyruvate dehydrogenase (dihydrolipoamide dehydrogenase) (EC 1.8.1.4), encoded by LPST_RS08865.
- D-Glyceraldehyde + H2O + NAD+ -> D-glycerate + 2 H+ + NADH in the cytoplasm. aldehyde dehydrogenase D glyceraldehyde NAD, encoded by WP_013355079.1 or LPST_RS00195.
- 6-Phospho-beta-D-glucosyl-(1,4)-D-glucose + H2O -> D-Glucose 6-phosphate + D-glucose in the cytoplasm. 6-phospho-beta-glucosidase (EC 3.2.1.86), encoded by WP_013355462.1 or WP_003643415.1 or LPST_RS01805 or C7M33_RS02760 or LPST_RS11460 or LPST_RS12425 or WP_013356043.1 or WP_013355288.1 or LPST_RS11465 or LPST_RS14410 or LPST_RS14395 or LPST_RS03545 or C7M33_RS05640 or LPST_RS12940 or LPST_RS05700 or WP_011102196.1 or WP_003643358.1 or C7M33_RS02765 or LPST_RS14415 or WP_003641574.1 or C7M33_RS08285 or WP_013356043.1 or LPST_RS12425 or LPST_RS11460 or LPST_RS14410 or LPST_RS14395 or LPST_RS11465 or WP_013355288.1 or C7M33_RS02760 or WP_003643415.1 or LPST_RS01805 or WP_013355462.1 or C7M33_RS02765 or C7M33_RS08285 or WP_003641574.1 or LPST_RS14415 or WP_003643358.1 or WP_011102196.1 or LPST_RS03545 or C7M33_RS05640 or LPST_RS05700 or LPST_RS12940.
- beta D-glucose <-> D-glucose in the cytoplasm. aldose 1-epimerase (glucose), reversible (EC 5.1.3.3), encoded by LPST_RS03215 or LPST_RS06960 or LPST_RS14305.
- ATP + D-glucose -> ADP + D-Glucose 6-phosphate + H+ in the cytoplasm. Hexokinase (D-Glucose:ATP) (EC 2.7.1.1, 2.7.1.2), encoded by WP_011102225.1 or LPST_RS06290 or C7M33_RS12960.
- D-Glycerate 2-phosphate <-> H2O + Phosphoenolpyruvate in the cytoplasm. Enolase (EC 4.2.1.11), encoded by 889932.4.1575_3.peg or 889932.4.619_3.peg.
- ADP + H+ + Phosphoenolpyruvate -> ATP + Pyruvate in the cytoplasm. Pyruvate Kinase (EC 2.7.1.40), encoded by 889932.4.1555_36.peg.
- L-lactate + NAD+ <-> H+ + NADH + Pyruvate in the cytoplasm. L-Lactate Dehydrogenase (EC 1.1.1.27), encoded by LPST_RS04410 or LPST_RS09850 or LPST_RS08860 or C7M33_RS07875 or LPST_RS01475 or WP_003644108.1 or C7M33_RS01405 or WP_013355418.1 or LPST_RS05060 or LPST_RS02170 or WP_003642078.1 or LPST_RS05060 or LPST_RS02170 or WP_003642078.1 or WP_013355418.1 or LPST_RS08860 or LPST_RS01475 or C7M33_RS07875 or C7M33_RS01405 or WP_003644108.1 or LPST_RS04410 or LPST_RS09850.
- ATP + H2O + Pyruvate -> AMP + 2 H+ + Phosphoenolpyruvate + phosphate in the cytoplasm. phosphoenolpyruvate synthase (EC 2.7.9.2), encoded by LPST_RS07685 or WP_013355572.1.
- ATP + D-Fructose 1-phosphate -> ADP + D-Fructose 1,6-bisphosphate + H+ in the cytoplasm. fructose-1-phosphate kinase (EC 2.7.1.56), encoded by ((LPST_RS08635 or WP_013355660.1) and unknown gene) or C7M33_RS05485 or LPST_RS14280.
- ATP + D-Glucose 1-phosphate + H+ -> ADP alpha-D-glucoside(2-) + Diphosphate in the cytoplasm. glucose-1-phosphate adenylyltransferase (EC 2.7.7.27), encoded by LPST_RS00100 and (LPST_RS00095 or C7M33_RS06385 or glgD).
- ATP + beta D-glucose -> ADP + beta-D-glucose 6-phosphate + H+ in the cytoplasm. ATPD-glucose 6-phosphotransferase (EC 2.7.1.1), encoded by C7M33_RS12960 or WP_011102225.1 or LPST_RS06290.
- ATP + D-Tagatose 6-phosphate -> ADP + H+ + D-Tagatose 1,6-biphosphate in the cytoplasm. Phosphofructokinase (EC 2.7.1.11), encoded by (unknown gene and (LPST_RS08635 or WP_013355660.1)) or LPST_RS07630 or LPST_RS05450 or LPST_RS04040 or C7M33_RS05485 or LPST_RS14280.
- D-Glycerate 2-phosphate <-> 3-Phospho-D-glycerate in the cytoplasm. Phosphoglycerate Mutase (EC 5.4.2.1, 5.4.2.11, 5.4.2.12), encoded by 889932.4.173_33.peg or 889932.4.2659_33.peg or 889932.4.498_33.peg or 889932.4.713_33.peg or 889932.4.714_33.peg.